A KEGG organism pathway
Organism: Prevotella dentalis (Prokaryotes > Bacteria > Bacteroidota > Prevotella)
Genes are placed on KEGG's reference pathway by orthology. The organism may not use every step.

[Reaction sequence 1]
(1) D-Ribulose 5-phosphate => D-Arabinose 5-phosphate. D-Arabinose 5-phosphate <=> D-Ribulose 5-phosphate (R01530, EC 5.3.1.13). Catalysed by arabinose-5-phosphate isomerase: Prede_1925.
(2) D-Arabinose 5-phosphate => 3-Deoxy-D-manno-octulosonate 8-phosphate. 3-Deoxy-D-manno-octulosonate 8-phosphate + Orthophosphate <=> Phosphoenolpyruvate + D-Arabinose 5-phosphate + H2O (R03254, EC 2.5.1.55). Catalysed by 2-dehydro-3-deoxyphosphooctonate aldolase (KDO 8-P synthase): Prede_1924.
(3) 3-Deoxy-D-manno-octulosonate 8-phosphate => 3-Deoxy-D-manno-octulosonate. 3-Deoxy-D-manno-octulosonate 8-phosphate + H2O <=> 3-Deoxy-D-manno-octulosonate + Orthophosphate (R03350, EC 3.1.3.45). Catalysed by 3-deoxy-D-manno-octulosonate 8-phosphate phosphatase (KDO 8-P phosphatase): Prede_0507.
(4) 3-Deoxy-D-manno-octulosonate => CMP-3-deoxy-D-manno-octulosonate. CTP + 3-Deoxy-D-manno-octulosonate <=> Diphosphate + CMP-3-deoxy-D-manno-octulosonate (R03351, EC 2.7.7.38). Catalysed by 3-deoxy-manno-octulosonate cytidylyltransferase (CMP-KDO synthetase): Prede_0679.

[Reaction sequence 2]
(1) D-Glucose 1-phosphate => dTDP-glucose. dTTP + D-Glucose 1-phosphate <=> Diphosphate + dTDP-glucose (R02328, EC 2.7.7.24). Catalysed by glucose-1-phosphate thymidylyltransferase: Prede_2042.
(2) dTDP-glucose => dTDP-4-oxo-6-deoxy-D-glucose. dTDP-glucose <=> dTDP-4-oxo-6-deoxy-D-glucose + H2O (R06513, EC 4.2.1.46). Catalysed by dTDP-glucose 4,6-dehydratase: Prede_1662.
(3) dTDP-4-oxo-6-deoxy-D-glucose <=> dTDP-4-dehydro-beta-L-rhamnose (R06514, EC 5.1.3.13). Catalysed by dTDP-4-dehydrorhamnose 3,5-epimerase: Prede_2126.
(4) dTDP-4-dehydro-beta-L-rhamnose => dTDP-L-rhamnose. dTDP-L-rhamnose + NADP+ <=> dTDP-4-dehydro-beta-L-rhamnose + NADPH + H+ (R02777, EC 1.1.1.133). Catalysed by dTDP-4-dehydrorhamnose reductase: Prede_2142.

[Reaction sequence 3]
(1) D-Fructose 6-phosphate <=> D-Mannose 6-phosphate. D-Mannose 6-phosphate <=> D-Fructose 6-phosphate (R00772, EC 5.3.1.8). Catalysed by mannose-6-phosphate isomerase: Prede_1660.
(2) D-Mannose 6-phosphate <=> D-Mannose 1-phosphate (R01818, EC 5.4.2.8). Catalysed by phosphomannomutase: Prede_0474.
(3) D-Mannose 1-phosphate => GDP-mannose. GTP + D-Mannose 1-phosphate <=> Diphosphate + GDP-mannose (R00885, EC 2.7.7.13). Catalysed by mannose-1-phosphate guanylyltransferase: Prede_1217, Prede_1661, Prede_1722.

[Reaction sequence 4]
(1) GDP-mannose => GDP-4-dehydro-6-deoxy-D-mannose. GDP-mannose <=> GDP-4-dehydro-6-deoxy-D-mannose + H2O (R00888, EC 4.2.1.47). Catalysed by GDPmannose 4,6-dehydratase: Prede_2125.
(2) GDP-4-dehydro-6-deoxy-D-mannose => GDP-L-fucose. GDP-L-fucose + NADP+ <=> GDP-4-dehydro-6-deoxy-D-mannose + NADPH + H+ (R05692, EC 1.1.1.271). Catalysed by GDP-L-fucose synthase: Prede_2124.

[Reaction sequence 5]
(1) UDP-glucose <=> UDP-alpha-D-galactose (R00291, EC 5.1.3.2). Catalysed by UDP-glucose 4-epimerase: Prede_0683.
(2) UDP-alpha-D-galactose <=> UDP-alpha-D-galactofuranose (R00505, EC 5.4.99.9). Catalysed by UDP-galactopyranose mutase: Prede_2217.

[Reaction sequence 6]
(1) L-Fucose => L-Fucose 1-phosphate. ATP + L-Fucose <=> ADP + L-Fucose 1-phosphate (R03161, EC 2.7.1.52). Catalysed by fucokinase / fucose-1-phosphate guanylyltransferase: Prede_2699.
(2) L-Fucose 1-phosphate => GDP-L-fucose. GTP + L-Fucose 1-phosphate <=> Diphosphate + GDP-L-fucose (R01951, EC 2.7.7.30). Catalysed by fucokinase / fucose-1-phosphate guanylyltransferase: Prede_2699.

[Reaction sequence 7 (genes listed for only part of it)]
(1) D-Fructose 6-phosphate => D-Glucosamine 6-phosphate. L-Glutamine + D-Fructose 6-phosphate <=> L-Glutamate + D-Glucosamine 6-phosphate (R00768, EC 2.6.1.16). Catalysed by glutamine---fructose-6-phosphate transaminase (isomerizing): Prede_1752.
(2) D-Glucosamine 6-phosphate => alpha-D-Glucosamine 1-phosphate. Reaction R02060. No gene is listed for this step.
(3) alpha-D-Glucosamine 1-phosphate => N-Acetyl-alpha-D-glucosamine 1-phosphate. Reaction R05332. No gene is listed for this step.
(4) N-Acetyl-alpha-D-glucosamine 1-phosphate => UDP-N-acetyl-alpha-D-glucosamine. Reaction R00416. No gene is listed for this step.
(5) UDP-N-acetyl-alpha-D-glucosamine => UDP-N-acetyl-3-(1-carboxyvinyl)-D-glucosamine. Phosphoenolpyruvate + UDP-N-acetyl-alpha-D-glucosamine <=> UDP-N-acetyl-3-(1-carboxyvinyl)-D-glucosamine + Orthophosphate (R00660, EC 2.5.1.7). Catalysed by UDP-N-acetylglucosamine 1-carboxyvinyltransferase: Prede_1172.
(6) UDP-N-acetyl-3-(1-carboxyvinyl)-D-glucosamine => UDP-N-acetylmuramate. UDP-N-acetylmuramate + NAD+ <=> UDP-N-acetyl-3-(1-carboxyvinyl)-D-glucosamine + NADH + H+ (R03191, EC 1.3.1.98). Catalysed by UDP-N-acetylmuramate dehydrogenase: Prede_0478. Alternatively: UDP-N-acetylmuramate + NADP+ <=> UDP-N-acetyl-3-(1-carboxyvinyl)-D-glucosamine + NADPH + H+ (R03192, EC 1.3.1.98). Catalysed by UDP-N-acetylmuramate dehydrogenase: Prede_0478.

[Reaction sequence 8 (genes listed for only part of it)]
(1) alpha-D-Glucose => alpha-D-Glucose 6-phosphate. ATP + alpha-D-Glucose <=> ADP + alpha-D-Glucose 6-phosphate (R01786, EC 2.7.1.2). Catalysed by glucokinase: Prede_1313, Prede_2046.
(2) alpha-D-Glucose 6-phosphate => D-Glucose 1-phosphate. D-Glucose 1-phosphate <=> alpha-D-Glucose 6-phosphate (R00959, EC 5.4.2.2). Catalysed by phosphoglucomutase: Prede_1717.
(3) D-Glucose 1-phosphate => UDP-glucose. Reaction R00289. No gene is listed for this step.

[Further reactions]
  Sedoheptulose 7-phosphate <=> D-glycero-beta-D-manno-Heptose 7-phosphate (R05645, EC 5.3.1.28). Catalysed by D-sedoheptulose 7-phosphate isomerase: Prede_1312.
  Sedoheptulose 7-phosphate <=> D-glycero-alpha-D-manno-Heptose 7-phosphate (R09769, EC 5.3.1.28). Catalysed by D-sedoheptulose 7-phosphate isomerase: Prede_1312.
  N-Acetylmuramic acid alpha-1-phosphate => UDP-N-acetylmuramate. N-Acetylmuramic acid alpha-1-phosphate + UTP <=> UDP-N-acetylmuramate + Diphosphate (R11025, EC 2.7.7.99). Catalysed by N-acetyl-alpha-D-muramate 1-phosphate uridylyltransferase: Prede_2339.
  dTDP-4-oxo-6-deoxy-D-glucose => dTDP-4-amino-4,6-dideoxy-D-galactose. dTDP-4-amino-4,6-dideoxy-D-galactose + 2-Oxoglutarate <=> dTDP-4-oxo-6-deoxy-D-glucose + L-Glutamate (R04438, EC 2.6.1.59). Catalysed by dTDP-4-amino-4,6-dideoxygalactose transaminase: Prede_0353.
  UDP-glucose => UDP-glucuronate. UDP-glucose + H2O + 2 NAD+ <=> UDP-glucuronate + 2 NADH + 2 H+ (R00286, EC 1.1.1.22). Catalysed by UDPglucose 6-dehydrogenase: Prede_1978.
  alpha-D-Galactose => alpha-D-Galactose 1-phosphate. ATP + alpha-D-Galactose <=> ADP + alpha-D-Galactose 1-phosphate (R01092, EC 2.7.1.6). Catalysed by galactokinase: Prede_1730.
  UDP-N-acetyl-alpha-D-glucosamine <=> UDP-N-acetyl-D-mannosamine (R00420, EC 5.1.3.14). Catalysed by UDP-N-acetylglucosamine 2-epimerase (non-hydrolysing): Prede_0837.
  alpha-D-Glucose 6-phosphate <=> D-Fructose 6-phosphate (R13199, EC 5.3.1.9). Catalysed by glucose-6-phosphate isomerase: Prede_1513.
  UDP-L-arabinose <=> UDP-L-arabinofuranose (R09009, EC 5.4.99.9). Catalysed by UDP-galactopyranose mutase: Prede_2217.
  D-Fructose => D-Fructose 6-phosphate. ATP + D-Fructose <=> ADP + D-Fructose 6-phosphate (R00760, EC 2.7.1.4). Catalysed by fructokinase: Prede_0044, Prede_1504.

The pathway described above: Biosynthesis of nucleotide sugars - Prevotella dentalis
KEGG pathway pdt01250
Class: Pathway map

[Modules complete in this genome]
  CMP-KDO biosynthesis, ribulose-5P => CMP-KDO (M00063)
  dTDP-L-Rha biosynthesis, Glc-1P => dTDP-L-Rha (M00793)
  GDP-L-Fuc biosynthesis, GDP-Man => GDP-L-Fuc (M01016)
  UDP-Galf biosynthesis, UDP-Glc => UDP-Galf (M01004)
  GDP-L-Fuc biosynthesis, L-Fuc => GDP-L-Fuc (M01001)
  GDP-Man biosynthesis, Fru-6P => GDP-Man (M01000)
